IAI1 (AuReMe/MeneVal): TCA cycle VII (acetate-producers)
Organism: an organism or community that the file does not name
7 reactions and 19 genes.

1. fumarate hydratase (fumarase C),aerobic Class II
   (S)-malate <-> H2O + fumarate  (cytosol)
   Genes: (ECIAI1_1663) or (ECIAI1_4352) or (ECIAI1_1662)

2. fumarate reductase (anaerobic)
   succinate + an electron-transfer quinone <-> an electron-transfer quinol + fumarate  (cytosol)
   Genes: (ECIAI1_4391) or (ECIAI1_0698) or (ECIAI1_4390) or (ECIAI1_0697) or (ECIAI1_0109) or (ECIAI1_0695) or (ECIAI1_4388) or (ECIAI1_0696) or (ECIAI1_4389)

3. malate dehydrogenase, FAD/NAD(P)-binding domain
   an electron-transfer quinone + (S)-malate <-> an electron-transfer quinol + oxaloacetate  (cytosol)
   Genes: ECIAI1_2294

4. 2-methylcitrate synthase
   acetyl-CoA + H2O + oxaloacetate -> citrate + coenzyme A + H+  (cytosol)
   Genes: (ECIAI1_0694) or (ECIAI1_0334)

5. aconitate hydratase 1
   citrate <-> cis-aconitate + H2O  (cytosol)
   Genes: (ECIAI1_1299) or (ECIAI1_0116) or (ECIAI1_0741)

6. cis-aconitate hydratase
   cis-aconitate + H2O <-> D-threo-isocitrate  (cytosol)
   Genes: (ECIAI1_1299) or (ECIAI1_0116) or (ECIAI1_0741)

7. isocitrate dehydrogenase, specific for NADP+; e14 prophage
   D-threo-isocitrate + NADP+ <-> 2-oxoglutarate + CO2 + NADPH  (cytosol)
   Genes: ECIAI1_1174